Biosynthesis of unsaturated fatty acids - Hymenobacter sp. DG25B
KEGG pathway hyd01040
Organism: Hymenobacter sp. DG25B (Prokaryotes > Bacteria > Bacteroidota > Hymenobacter)
Genes are placed on KEGG's reference pathway by orthology. The organism may not use every step.
Class: Metabolism > Lipid metabolism

Reactions:
Palmitoyl-CoA => Hexadecanoic acid. Palmitoyl-CoA + H2O <=> CoA + Hexadecanoic acid (R01274, EC 3.1.2.2, 3.1.2.-). Catalysed by acyl-CoA thioesterase I: PK28_01475.
Octadecanoyl-[acyl-carrier protein] => Oleoyl-[acyl-carrier protein]. Octadecanoyl-[acyl-carrier protein] + 2 Reduced ferredoxin + Oxygen + 2 H+ <=> Oleoyl-[acyl-carrier protein] + 2 Oxidized ferredoxin + 2 H2O (R03370, EC 1.14.19.2). Catalysed by acyl-[acyl-carrier protein] desaturase: PK28_08915.
Stearoyl-CoA => Oleoyl-CoA. Stearoyl-CoA + 2 Ferrocytochrome b5 + Oxygen + 2 H+ <=> Oleoyl-CoA + 2 Ferricytochrome b5 + 2 H2O (R02222, EC 1.14.19.1). Catalysed by stearoyl-CoA desaturase (Delta-9 desaturase): PK28_14340.
Palmitoyl-CoA => Palmitoleoyl-CoA. Palmitoyl-CoA + 2 Ferrocytochrome b5 + Oxygen + 2 H+ <=> Palmitoleoyl-CoA + 2 Ferricytochrome b5 + 2 H2O (R12173, EC 1.14.19.1). Catalysed by stearoyl-CoA desaturase (Delta-9 desaturase): PK28_14340.
